ABC transporters - Corynebacterium diphtheriae INCA 402
KEGG pathway cdh02010
Organism: Corynebacterium diphtheriae INCA 402 (Prokaryotes > Bacteria > Actinomycetota > Corynebacterium)
Genes are placed on KEGG's reference pathway by orthology. The organism may not use every step.
Class: Environmental Information Processing > Membrane transport

## Interactions and regulation (reference wiring, genes placed by orthology)
Lipopolysaccharide is linked to the complex of CDB402_0141 [wzt] + rfbA (relation type not given).
Hemine is linked to the complex of hrtA + hrtB (relation type not given).
Fe3+ is linked to the complex of CDB402_0205 [afuC] + CDB402_0206 [afuB] + CDB402_0207 [afuA] (relation type not given).
Molybdate is linked to the complex of molB + molA (relation type not given).
Maltose/Maltodextrin is linked to CDB402_0448 [msmX] (relation type not given).
Betaine/Choline/L-Proline is linked to the complex of opuBA + opuBB/opuBD + CDB402_0124 [opuC] (relation type not given).
Galactose oligosaccharide/Cyclomaltodextrin/Maltodextrin is linked to the complex of CDB402_0448 [msmX] + CDB402_0445 [ganQ] + CDB402_0444 [ganP] + CDB402_0443 [cycB] (relation type not given).
Melibiose/Raffinose/Isomaltotriose is linked to CDB402_0448 [msmX] (relation type not given).
Mannitol/D-Sorbitol is linked to CDB402_0448 [msmX] (relation type not given).
D-Methionine is linked to the complex of metN + metI + metQ1/metQ2 (relation type not given).
Sucrose/Maltose/alpha,alpha-Trehalose is linked to CDB402_0448 [msmX] (relation type not given).
Oligopeptide is linked to the complex of dppD + dppC + CDB402_0835 [oppB] + CDB402_0834 [oppA] (relation type not given).
Cellobiose is linked to CDB402_0448 [msmX] (relation type not given).
alpha-1,5-L-Arabinobiose/alpha-1,5-L-Arabinotriose/alpha-1,5-L-Arabinotetraose is linked to CDB402_0448 [msmX] (relation type not given).
Chitobiose is linked to CDB402_0448 [msmX] (relation type not given).
Coelichelin/Fe-enterobactin is linked to the complex of frgD/irp1A/iusC + frgA/irp1B/iusA + frgC/irp1D/iusD + frgB/irp1C/iusB (relation type not given).
D-Glucose/D-Mannose is linked to CDB402_0448 [msmX] (relation type not given).
Zinc cation/Manganese/Fe2+ is linked to the complex of iutB + iutD + iutC + iutA/iutE (relation type not given).
Biotin is linked to the complex of bioN + bioM + bioY (relation type not given).
Biotin is linked to the complex of irp2H/CDB402_0832 [ecfT]/CDB402_2201 [ecfT] + bioY (relation type not given).

## Genes
molA (CDB402_0420): putative molybdate transport system solute-binding protein [K02020]
molB (CDB402_0408): molybdate transport system permease protein [K02017, K02018; EC 7.3.2.5]
CDB402_0207: ABC transporter substrate-binding protein [K02012]
CDB402_0206: ABC transporter permease protein [K02011]
CDB402_0205: ABC transporter ATP-binding protein [K02010; EC 7.2.2.7]
CDB402_0124: putative secreted protein [K05845]
opuBB (CDB402_0060): choline transport system permease protein [K05846]
opuBD (CDB402_0061): choline transport system permease protein [K05846]
opuBA (CDB402_0062): choline transport system ATP-binding protein [K05847; EC 7.6.2.9]
CDB402_0448: putative sugar ABC transport syste ATP-binding protein [K10112; EC 7.5.2.-]
CDB402_0443: putative sugar-binding secreted protein [K15770]
CDB402_0444: putative sugar ABC transport system membrane protein [K15771]
CDB402_0445: putative sugar ABC transport system membrane protein [K15772]
metQ1 (CDB402_0520): D-methionine-binding lipoprotein [K02073]
metQ2 (CDB402_0521): D-methionine-binding lipoprotein [K02073]
metI (CDB402_0518): D-methionine transport system permease protein [K02072]
metN (CDB402_0519): methionine import ATP-binding protein [K02071]
CDB402_0834: putative peptide transport system secreted protein [K15580]
CDB402_0835: putative peptide transport system membrane protein [K15581]
dppC (CDB402_0836): putative peptide transport system membrane protein [K15582]
dppD (CDB402_0837): putative peptide ABC transport system ATP-binding protein [K10823, K15583]
frgD (CDB402_0937): iron-siderophore uptake system exported solute-binding component [K25286]
irp1A (CDB402_1993): ABC-type Fe3+-hydroxamate transport system, periplasmic component [K25286]
iusC (CDB402_2079): ABC-type iron uptake system periplasmic component [K25286]
frgA (CDB402_0936): iron-siderophore uptake system transmembrane component [K23186]
irp1B (CDB402_1992): ABC-type Fe3+-siderophore transport system, permease component [K23186]
iusA (CDB402_2081): ABC-type iron uptake system permease protein [K23186]
frgB (CDB402_0935): iron-siderophore uptake system transmembrane component [K23187]
irp1C (CDB402_1991): ABC-type Fe3+-siderophore transport system, permease component [K23187]
iusB (CDB402_2080): ABC-type iron uptake system permease protein [K23187]
frgC (CDB402_0934): iron-siderophore uptake system ATP-binding component [K23188; EC 7.2.2.17, 7.2.2.-]
irp1D (CDB402_1990): ABC-type Fe3+-siderophore transport system, ATP-binding protein [K23188; EC 7.2.2.17, 7.2.2.-]
iusD (CDB402_2078): ABC-type iron uptake systemATP-binding protein [K23188; EC 7.2.2.17, 7.2.2.-]
iutA (CDB402_0136): ABC-type iron uptake system periplasmic component [K11707]
iutE (CDB402_0140): ABC-type iron uptake system substrate-binding protein [K11707]
iutC (CDB402_0138): ABC-type iron uptake system membrane protein [K11708]
iutD (CDB402_0139): ABC-type iron uptake system membrane protein [K11709]
iutB (CDB402_0137): ABC-type iron uptake system ATP-binding protein [K11710; EC 7.2.2.5]
bioY (CDB402_1362): BioY family protein [K03523]
bioN (CDB402_1364): methionine ABC transport system permease protein [K16783]
bioM (CDB402_1363): methionine ABC transport system ATP-binding protein [K16784; EC 7.6.2.-]
CDB402_0832: ABC transporter permease protein [K16785]
irp2H (CDB402_1079): cobalt transport protein [K16785]
CDB402_2201: putative integral membrane transport protein [K16785]
rfbA (CDB402_0142): O-antigen export system permease protein rfbA [K09690]
CDB402_0141: ABC transporter ATP-binding protein [K09691; EC 7.5.2.14]
hrtB (CDB402_2185): ABC transporter system involved in hemin toxicity inner membrane protein [K09813]
hrtA (CDB402_2184): ABC transporter system involved in hemin toxicity ATP-binding protein [K09814; EC 7.6.2.-]
CDB402_0055: putative membrane protein [K20491]
CDB402_0056: ABC transporter ATP-binding protein [K20490]
ftsX (CDB402_0661): cell division protein FtsX [K09811]
ftsE (CDB402_0660): cell division ATP-binding protein [K09812]
irp2K (CDB402_1076): lipid A export ATP-binding/permease protein msbA [K14698; EC 7.-.-.-]
cdtP (CDB402_2021): ABC transport protein ATP-binding/permease protein [K14698; EC 7.-.-.-]
irp2J (CDB402_1077): ATP-binding cassette subfamily C [K14699; EC 7.-.-.-]
cdtQ (CDB402_2020): ABC transport protein ATP-binding/permease protein [K14699; EC 7.-.-.-]
CDB402_1771: ABC transporter ATP-binding protein [K16012]
CDB402_1770: ABC transporter ATP-binding protein [K16013]
